One subsystem of AGORA2 Escherichia coli O157 H7 str G5101, a genome-scale metabolic model of Escherichia coli O157 H7 str G5101, version 2.01: 3 reactions.

1. 7-alpha-hydroxysteroid dehydrogenase
   Cholate + Nicotinamide adenine dinucleotide ⇌ 3alpha,12alpha-Dihydroxy-7-oxo-5beta-cholanate + proton + Nicotinamide adenine dinucleotide - reduced  (cytosol)

2. 7-alpha hydroxysteroid dehydrogenase, NAD+ dependent, cholate specific, periplasmatic
   Cholate [periplasm] + Nicotinamide adenine dinucleotide [cytosol] ⇌ 3alpha,12alpha-Dihydroxy-7-oxo-5beta-cholanate [periplasm] + proton [cytosol] + Nicotinamide adenine dinucleotide - reduced [cytosol]

3. 7-alpha hydroxysteroid dehydrogenase, NAD+ dependent, chenodeoxycholate specific, periplasmatic
   chenodeoxycholate [periplasm] + Nicotinamide adenine dinucleotide [cytosol] ⇌ 7-Dehydrochenodeoxycholate [periplasm] + proton [cytosol] + Nicotinamide adenine dinucleotide - reduced [cytosol]

Subsystem: Bile acid metabolism